bin2.fa_assembly.RAST.mdl (vicru93/Community-scale-metabolic-modelling-in-AD): Vitamin B6 metabolism
Organism: an organism or community that the file does not name
5 reactions and 4 genes.
The model file names no subsystems; reactions are grouped by the subsystem or pathway that their identifiers have in BiGG, VMH, KEGG or MetaCyc, so a group may be only a fragment of its pathway.

- ATP + Pyridoxal -> ADP + Pyridoxal phosphate + H+ in the cytosol. ATP:pyridoxal 5'-phosphotransferase (EC 2.7.1.35), encoded by bin2.fa_assembly.RAST.CDS.103 and bin2.fa_assembly.RAST.CDS.103_mRNA.
- H2O + 4-(Phosphonooxy)-threonine -> Phosphate + 4-Hydroxy-L-threonine in the cytosol. O-Phospho-4-hydroxy-L-threonine phospho-lyase (adding water) (EC 4.2.3.1), encoded by bin2.fa_assembly.RAST.CDS.1299 and bin2.fa_assembly.RAST.CDS.1299_mRNA.
- ATP + Pyridoxol -> ADP + H+ + Pyridoxine phosphate in the cytosol. ATP:pyridoxine 5'-phosphotransferase (EC 2.7.1.-, 2.7.1.35), encoded by bin2.fa_assembly.RAST.CDS.103 and bin2.fa_assembly.RAST.CDS.103_mRNA.
- ATP + PM -> ADP + H+ + Pyridoxamine phosphate in the cytosol. ATP:pyridoxal 5'-phosphotransferase (EC 2.7.1.35), encoded by bin2.fa_assembly.RAST.CDS.103 and bin2.fa_assembly.RAST.CDS.103_mRNA.
- L-Glutamine + Glyceraldehyde3-phosphate + D-Ribulose5-phosphate -> 3 H2O + Phosphate + Pyridoxal phosphate + L-Glutamate + H+ in the cytosol. Pyridoxal 5-phosphate synthase, no gene assigned.